Teichoic acid biosynthesis - Achromobacter sp. E1
KEGG pathway achm00552
Organism: Achromobacter sp. E1 (Prokaryotes > Bacteria > Betaproteobacteria > Achromobacter)
Genes are placed on KEGG's reference pathway by orthology. The organism may not use every step.
Only part of this genome's gene assignments is listed here.
Class: Metabolism > Glycan biosynthesis and metabolism

[Reactions]
* D-Alanine + (DAG)1 (Glc)2 (GlcNAc)1 (Gro)2 (*)1 (P)2 => (Ala)1 (DAG)1 (Glc)2 (GlcNAc)1 (Gro)2 (*)1 (P)2. ATP + D-Alanine + G13185 <=> AMP + Diphosphate + G13186 (R12812, EC 6.1.1.13). Catalysed by D-alanine--poly(phosphoribitol) ligase subunit 2: V6V88_06990.
* D-Alanine + (DAG)1 (Gal)2 (Glc)1 (Gro)2 (*)1 (P)2 => (Ala)1 (DAG)1 (Gal)2 (Glc)1 (Gro)2 (*)1 (P)2. ATP + D-Alanine + G13192 <=> AMP + Diphosphate + G13193 (R12904, EC 6.1.1.13). Catalysed by D-alanine--poly(phosphoribitol) ligase subunit 2: V6V88_06990.
* D-Alanine + alpha-Glycosylated WTA => (Ala)1 (Glc)1 (GlcNAc)1 (Gro)2 (ManNAc)1 (*)1 (P)2 (PP-Und)1. ATP + D-Alanine + alpha-Glycosylated WTA <=> AMP + Diphosphate + G13180 (R12863, EC 6.1.1.13). Catalysed by D-alanine--poly(phosphoribitol) ligase subunit 2: V6V88_06990.
* D-Alanine + beta-Glycosylated WTA => (Ala)1 (Glc)1 (GlcNAc)1 (Gro)1 (ManNAc)1 (Rib-ol)2 (*)1 (P)3 (PP-Und)1. ATP + D-Alanine + beta-Glycosylated WTA <=> AMP + Diphosphate + G13171 (R12867, EC 6.1.1.13). Catalysed by D-alanine--poly(phosphoribitol) ligase subunit 2: V6V88_06990.
* D-Alanine + alpha-O-GlcNAcylated WTA => (Ala)1 (GlcNAc)2 (Gro)2 (ManNAc)1 (Rib-ol)1 (*)1 (P)3 (PP-Und)1. ATP + D-Alanine + alpha-O-GlcNAcylated WTA <=> AMP + Diphosphate + G13175 (R12871, EC 6.1.1.13). Catalysed by D-alanine--poly(phosphoribitol) ligase subunit 2: V6V88_06990.
* D-Alanine + beta-O-GlcNAcylated WTA => (Ala)1 (GlcNAc)2 (Gro)2 (ManNAc)1 (Rib-ol)1 (*)1 (P)3 (PP-Und)1. ATP + D-Alanine + beta-O-GlcNAcylated WTA <=> AMP + Diphosphate + G13177 (R12873, EC 6.1.1.13). Catalysed by D-alanine--poly(phosphoribitol) ligase subunit 2: V6V88_06990.
* D-Alanine + (GlcNAc)2 (Gro)2 (ManNAc)1 (Rib-ol)1 (*)1 (P)3 (PP-Und)1 => (Ala)1 (GlcNAc)2 (Gro)2 (ManNAc)1 (Rib-ol)1 (*)1 (P)3 (PP-Und)1. ATP + D-Alanine + G13178 <=> AMP + Diphosphate + G13179 (R12875, EC 6.1.1.13). Catalysed by D-alanine--poly(phosphoribitol) ligase subunit 2: V6V88_06990.
